One subsystem of AGORA2 Escherichia coli B088, a genome-scale metabolic model of Escherichia coli B088, version 2.01: 18 reactions and 30 genes.

- 3,4-Dihydroxymandelaldehyde + proton + Nicotinamide adenine dinucleotide - reduced ⇌ 3,4-Dihydroxyphenylethyleneglycol + Nicotinamide adenine dinucleotide in the cytosol. 3, 4-Dihydroxyphenylethyleneglycol:NAD+ Oxidoreductase (EC 1.1.1.1), encoded by ECCG_RS01510 or WP_000855625.1 or WP_000737339.1 or ECCG_RS03340 or ECCG_RS21845 or ECCG_RS14770 or ECCG_RS04750 or ECCG_RS16285.
- 3-Hydroxyphenylacetate + proton + Nicotinamide adenine dinucleotide - reduced + O2 → (3,4-dihydroxyphenyl)acetate + Water + Nicotinamide adenine dinucleotide in the cytosol. 3-Hydroxyphenylacetate,NADH:oxygen oxidoreductase (3-hydroxylating) (EC 1.14.13.3), encoded by ECCG_RS01305.
- (3,4-dihydroxyphenyl)acetate + O2 → 5-Carboxymethyl-2-hydroxymuconate semialdehyde + proton in the cytosol. 3,4-dihydroxyphenylacetate 2,3-dioxygenase (EC 1.13.11.15), encoded by (WP_000516983.1 or ECCG_RS01275) or (ECCG_RS01275 or WP_000516983.1).
- 5-Carboxymethyl-2-hydroxymuconate semialdehyde + Water + Nicotinamide adenine dinucleotide → 5-Carboxymethyl-2-hydroxymuconate + 2 proton + Nicotinamide adenine dinucleotide - reduced in the cytosol. 4 carboxy 2 hydroxymuconate 6 semialdehyde dehydrogenase (EC 1.1.1.312), encoded by ECCG_RS01270.
- 5-Carboxymethyl-2-hydroxymuconate ⇌ 5-Carboxy-2-oxohept-3-enedioate in the cytosol. 5 carboxymethyl 2 hydroxymuconate delta isomerase (EC 5.3.3.10), encoded by ECCG_RS01280.
- 5-Carboxy-2-oxohept-3-enedioate + proton → 2-Hydroxyhepta-2-4-dienedioate + Carbon dioxide in the cytosol. 5 carboxy 2 oxohept 3 enedioate decarboxylation (EC 4.1.1.68), encoded by ECCG_RS01260.
- 2-Hydroxyhepta-2-4-dienedioate ⇌ 2-Oxohept-3-ene-1,7-dioate in the cytosol. 2-hydroxyhepta-2,4-diene-1,7-dioate isomerase (EC 4.1.1.68), encoded by ECCG_RS01260 or WP_000679076.1.
- 2-Oxohept-3-ene-1,7-dioate + Water → 2,4-Dihydroxyhept-2-enedioate in the cytosol. 2-oxo-hept-3-ene-1,7-dioate hydratase (EC 4.2.1.-), encoded by ECCG_RS01285 or WP_000459750.1.
- 2,4-Dihydroxyhept-2-enedioate → Pyruvate + Succinic semialdehyde in the cytosol. 2,4-dihydroxyhept-2-ene-1,7-dioic acid aldolase (EC 4.1.2.52), encoded by ECCG_RS01290.
- L-Arogenate + Nicotinamide adenine dinucleotide ⇌ Carbon dioxide + Nicotinamide adenine dinucleotide - reduced + L-tyrosine in the cytosol. Arogenate dehydrogenase (NAD+) (EC 1.3.1.43), encoded by 550672.3.2655_10_23.peg.
- S-Adenosyl-L-methionine + Nicotinamide adenine dinucleotide phosphate - reduced + L-tyrosine ⇌ 5-Deoxyadenosine + proton + Iminoglycine + L-methionine + Nicotinamide adenine dinucleotide phosphate + p-Cresol in the cytosol. 2-iminoacetate synthase, encoded by 550672.3.4065.peg.
- 2-Oxoglutarate + L-tyrosine ⇌ 3-(4-hydroxyphenyl)pyruvate + L-glutamate in the cytosol. Tyrosine Transaminase (EC 2.6.1.1, 2.6.1.5, 2.6.1.57, 2.6.1.9), encoded by 550672.3.1206_21.peg or 550672.3.1743_20.peg or 550672.3.4134_16.peg or 550672.3.4651_21.peg or 550672.3.932_21.peg.
- 2 3-(4-hydroxyphenyl)pyruvate + O2 → 2 4-hydroxyphenylacetate + 2 Carbon dioxide in the cytosol. 4-Hydroxyphenylpyruvate:oxygen oxidoreductase (decarboxylating), encoded by WP_000815350.1.
- 4-hydroxyphenylacetate + proton + Nicotinamide adenine dinucleotide - reduced + O2 → (3,4-dihydroxyphenyl)acetate + Water + Nicotinamide adenine dinucleotide in the cytosol. 4-hydroxyphenylacetate,nadh[c]:oxygen oxidoreductase (3-hydroxylating) (EC 1.14.13.3), encoded by ECCG_RS01305.
- Maleylpyruvate ⇌ 3-Fumarylpyruvate in the cytosol. 3-Maleylpyruvate cis-trans-isomerase, encoded by WP_000969368.1 or WP_000861334.1.
- Nicotinamide adenine dinucleotide + Prephenate → 3-(4-hydroxyphenyl)pyruvate + Carbon dioxide + Nicotinamide adenine dinucleotide - reduced in the cytosol. prephenate dehydrogenase (EC 1.3.1.12), encoded by 550672.3.2655_10_23.peg.
- Nicotinamide adenine dinucleotide phosphate + Prephenate → 3-(4-hydroxyphenyl)pyruvate + Carbon dioxide + Nicotinamide adenine dinucleotide phosphate - reduced in the cytosol. PrephenateNADP+ oxidoreductase(decarboxylating) (EC 1.3.1.13), encoded by ECCG_RS09485.
- Water + O2 + Tyramine → (4-hydroxyphenyl)acetaldehyde + Hydrogen peroxide + Ammonium in the cytosol. Tyramine:Oxygen Oxidoreductase (Deaminating) (Flavin-Containing) (Cytosol) (EC 1.4.3.21, 1.4.3.4, 1.4.9.2, 1.4.99.4), encoded by ECCG_RS15220.

Subsystem: Tyrosine metabolism